A KEGG organism pathway
Organism: Sphingorhabdus sp. SMR4y (Prokaryotes > Bacteria > Alphaproteobacteria > Sphingorhabdus)
Derived from the reference map by orthology, which does not show that the pathway is active here.

## Reactions
- 5-Fluoromuconolactone => 2-Maleylacetate. 5-Fluoromuconolactone + H2O <=> 2-Maleylacetate + Hydrofluoric acid (R08120, EC 3.1.1.45). Catalysed by carboxymethylenebutenolidase: clcD (SPHFLASMR4Y_02303).
- 4-Fluoromuconolactone => 2-Maleylacetate. 4-Fluoromuconolactone + H2O <=> 2-Maleylacetate + Hydrofluoric acid (R08121, EC 3.1.1.45). Catalysed by carboxymethylenebutenolidase: clcD.

The pathway described above: Fluorobenzoate degradation - Sphingorhabdus sp. SMR4y
KEGG pathway sfla00364
Class: Metabolism > Xenobiotics biodegradation and metabolism
